One subsystem of EMBL GEMs Nitrospira cf moscoviensis SBR1015, a genome-scale metabolic model of Nitrospira cf moscoviensis SBR1015: 23 reactions and 15 genes.
The model file names no subsystems; reactions are grouped by the subsystem or pathway that their identifiers have in BiGG, VMH, KEGG or MetaCyc, so a group may be only a fragment of its pathway.

- H2O + Three disacharide linked murein units (tetrapeptide crosslinked tetrapeptide (A2pm->D-ala) & tetrapeptide corsslinked tetrapeptide (A2pm->D-ala)) (middle of chain) => Three disacharide linked murein units (tetrapeptide crosslinked tetrapeptide (A2pm->D-ala), one uncrosslinked tetrapaptide) (middle of chain) in the periplasm. Murein D,D-endopeptidase (murein4px4px4p) (periplasm), no gene assigned.
- Three disacharide linked murein units (tetrapeptide crosslinked tetrapeptide (A2pm->D-ala), one uncrosslinked tetrapaptide) (middle of chain) => N-Acetyl-D-glucosamine(anhydrous)N-Acetylmuramyl-tetrapeptide + Two disacharide linked murein units, tetrapeptide corsslinked tetrapeptide (A2pm->D-ala) (middle of chain) in the periplasm. Murein lytic transglycosylase (murein4px4p4p) (periplasm), encoded by WP_087475032.1 or WP_087475189.1 or WP_087475206.1 or WP_087475356.1.
- N-Acetyl-D-glucosamine(anhydrous)N-Acetylmuramyl-tetrapeptide + H2O => L-alanine-D-glutamate-meso-2,6-diaminoheptanedioate-D-alanine + N-Acetyl-D-glucosamine(anhydrous)N-Acetylmuramic acid in the periplasm. N-Acetyl-D-glucosamine(anhydrous)N-Acetylmuramyl-tetrapeptide amidase (periplasm), encoded by WP_087473705.1.
- ATP [cytosol] + H2O [cytosol] + L-alanine-D-glutamate-meso-2,6-diaminoheptanedioate-D-alanine [periplasm] => L-alanine-D-glutamate-meso-2,6-diaminoheptanedioate-D-alanine [cytosol] + ADP [cytosol] + H+ [cytosol] + Phosphate [cytosol]. Tetrapeptide (LalaDgluMdapDala) transport via ABC system (periplasm), no gene assigned.
- L-alanine-D-glutamate-meso-2,6-diaminoheptanedioate-D-alanine + H2O => L-alanine-D-glutamate-meso-2,6-diaminoheptanedioate + D-Alanine in the cytosol. Tetrapeptide L,D-carboxypeptidase, no gene assigned.
- L-alanine-D-glutamate-meso-2,6-diaminoheptanedioate + ATP + UDP-N-acetylmuramate => ADP + H+ + Phosphate + UDP-N-acetylmuramoyl-L-alanyl-D-gamma-glutamyl-meso-2,6-diaminopimelate in the cytosol. UDP-N-acetylmuramate:L-alanyl-gamma-D-glutamyl-meso-diaminopimelate ligase, no gene assigned.
- N-Acetyl-D-glucosamine(anhydrous)N-Acetylmuramyl-tetrapeptide [periplasm] + H+ [periplasm] => N-Acetyl-D-glucosamine(anhydrous)N-Acetylmuramyl-tetrapeptide [cytosol] + H+ [cytosol]. GlcNAc-anhMurNAc tetrapeptide transport in via proton symport (periplasm), no gene assigned.
- N-Acetyl-D-glucosamine(anhydrous)N-Acetylmuramyl-tetrapeptide + H2O => L-alanine-D-glutamate-meso-2,6-diaminoheptanedioate-D-alanine + N-Acetyl-D-glucosamine(anhydrous)N-Acetylmuramic acid in the cytosol. N-Acetyl-D-glucosamine(anhydrous)N-Acetylmuramyl-tetrapeptide amidase, encoded by WP_087473705.1.
- N-Acetyl-D-glucosamine(anhydrous)N-Acetylmuramic acid + H2O => N-Acetyl-D-glucosamine + 1,6-anhydrous-N-Acetylmuramate in the cytosol. N-Acetyl-D-glucosamine(anhydrous)N-Acetylmuramyl beta -1,4-N-acetylglucosaminidase, encoded by WP_087475630.1 or WP_087475689.1.
- N-Acetyl-D-glucosamine + ATP => N-Acetyl-D-glucosamine 6-phosphate + ADP + H+ in the cytosol. N-acetylglucosamine kinase (EC 2.7.1.59), no gene assigned.
- 1,6-anhydrous-N-Acetylmuramate + ATP + H2O => N-acetylmuramate 6-phosphate + ADP + H+ in the cytosol. 1,6-anhydrous-N-Acetylmuramate kinase, encoded by WP_087474198.1.
- N-Acetyl-D-glucosamine(anhydrous)N-Acetylmuramyl-tetrapeptide + H2O => N-Acetyl-D-glucosamine + 1,6-anhydrous-N-Acetylmuramyl-tetrapeptide in the cytosol. N-Acetyl-D-glucosamine(anhydrous)N-Acetylmuramyl-tetrapeptide beta -1,4-N-acetylglucosaminidase, encoded by WP_087475630.1 or WP_087475689.1.
- 1,6-anhydrous-N-Acetylmuramyl-tetrapeptide + H2O => L-alanine-D-glutamate-meso-2,6-diaminoheptanedioate-D-alanine + 1,6-anhydrous-N-Acetylmuramate in the cytosol. Anhydrous-N-Acetylmuramyl-tetrapeptide amidase, encoded by WP_087473705.1.
- H2O + Two disacharide linked murein units, tetrapeptide corsslinked tetrapeptide (A2pm->D-ala) (middle of chain) => Two linked disacharide tetrapeptide murein units (uncrosslinked, middle of chain) in the periplasm. Murein D,D-endopeptidase (murein4px4p) (periplasm), no gene assigned.
- Two linked disacharide tetrapeptide murein units (uncrosslinked, middle of chain) => 2 N-Acetyl-D-glucosamine(anhydrous)N-Acetylmuramyl-tetrapeptide in the periplasm. Murein lytic transglycosylase (murein4p4p) (periplasm), encoded by WP_087475032.1 or WP_087475189.1 or WP_087475206.1 or WP_087475356.1.
- H2O + Two disacharide linked murein units, tripeptide crosslinked tripeptide (A2pm->A2pm) (middle of chain) => Two linked disacharide tripeptide murein units (uncrosslinked, middle of chain) in the periplasm. Murein L,D-endopeptidase (murein3px3p) (periplasm), encoded by WP_087473278.1 or WP_087474231.1 or WP_087475145.1 or WP_087475536.1 or WP_087475550.1 or WP_087475551.1 or WP_087476266.1.
- Two linked disacharide tripeptide murein units (uncrosslinked, middle of chain) => 2 N-Acetyl-D-glucosamine(anhydrous)N-Acetylmuramyl-tripeptide in the periplasm. Murein lytic transglycosylase (murein3p3p) (periplasm), encoded by WP_087475032.1 or WP_087475189.1 or WP_087475206.1 or WP_087475356.1.
- N-Acetyl-D-glucosamine(anhydrous)N-Acetylmuramyl-tripeptide [periplasm] + H+ [periplasm] => N-Acetyl-D-glucosamine(anhydrous)N-Acetylmuramyl-tripeptide [cytosol] + H+ [cytosol]. GlcNAc-anhMurNAc tripeptide transport in via proton symport (periplasm), no gene assigned.
- N-Acetyl-D-glucosamine(anhydrous)N-Acetylmuramyl-tripeptide + H2O => L-alanine-D-glutamate-meso-2,6-diaminoheptanedioate + N-Acetyl-D-glucosamine(anhydrous)N-Acetylmuramic acid in the cytosol. N-Acetyl-D-glucosamine(anhydrous)N-Acetylmuramyl-tripeptide amidase, encoded by WP_087473705.1.
- N-Acetyl-D-glucosamine(anhydrous)N-Acetylmuramyl-tripeptide + H2O => N-Acetyl-D-glucosamine + 1,6-anhydrous-N-Acetylmuramyl-tripeptide in the cytosol. N-Acetyl-D-glucosamine(anhydrous)N-Acetylmuramyl-tripeptide beta -1,4-N-acetylglucosaminidase, encoded by WP_087475630.1 or WP_087475689.1.
- 1,6-anhydrous-N-Acetylmuramyl-tripeptide + H2O => L-alanine-D-glutamate-meso-2,6-diaminoheptanedioate + 1,6-anhydrous-N-Acetylmuramate in the cytosol. Anhydrous-N-Acetylmuramyl-tripeptide amidase, encoded by WP_087473705.1.
- H2O + Two disacharide linked murein units, pentapeptide corsslinked tripeptide (A2pm->A2pm) (middle of chain) => Two linked disacharide pentapeptide and tripeptide murein units (uncrosslinked, middle of chain) in the periplasm. Murein L,D-endopeptidase (murein5px3p) (periplasm), encoded by WP_087473278.1 or WP_087474231.1 or WP_087475145.1 or WP_087475536.1 or WP_087475550.1 or WP_087475551.1 or WP_087476266.1.
- Two linked disacharide tetrapeptide and tripeptide murein units (uncrosslinked, middle of chain) => N-Acetyl-D-glucosamine(anhydrous)N-Acetylmuramyl-tripeptide + N-Acetyl-D-glucosamine(anhydrous)N-Acetylmuramyl-tetrapeptide in the periplasm. Murein lytic transglycosylase (murein4p3p) (periplasm), encoded by WP_087475032.1 or WP_087475189.1 or WP_087475206.1 or WP_087475356.1.

Subsystem: Murein Recycling